phaeogem Ectocarpus sp2 MALE: Reactions with no subsystem (part 2 of 13)
Organism: Ectocarpus
1085 reactions and 3559 genes.

reaction | equation | compartment | EC | gene rule | PMID
3.6.4.7-RXN | a protein [cytosol] + ATP [cytosol] + H2O [cytosol] → a protein [extracellular] + ADP [cytosol] + phosphate [cytosol] + H+ [cytosol] | several | - | Ecto_sp2_M_contig88_15775_1 | -
proteasome-activating | ATP + H2O + a protein → ADP + phosphate + H+ + an unfolded protein | cytosol | - | (Ecto_sp2_M_contig10827_652_1) or (Ecto_sp2_M_contig2452_6825_1) or (Ecto_sp2_M_contig1921_5191_1) or (Ecto_sp2_M_contig3500_9052_1) or (Ecto_sp2_M_contig3040_8211_1) or (Ecto_sp2_M_contig858_15579_1) | -
ATP phosphohydrolase (protein-secreting) | an unfolded protein + ATP + H2O → a protein + ADP + phosphate + H+ | cytosol | - | (Ecto_sp2_M_contig5103_11547_1) or (Ecto_sp2_M_contig8710_15698_1) or (Ecto_sp2_M_contig8664_15654_1) or (Ecto_sp2_M_contig1619_3938_1) or (Ecto_sp2_M_contig288_7830_1) or (Ecto_sp2_M_contig1461_3158_1) or (Ecto_sp2_M_contig9651_16546_1) | -
L-arginyl-tRNA:protein arginyltransferase | an L-arginyl-[tRNAArg] + a protein → a tRNAArg + an N-terminal arginyl-[protein] | cytosol | - | Ecto_sp2_M_contig3107_8338_1 | -
ATP-dependent HslV-HslU proteinase | a protein + ATP + H2O → 2 a peptide + ADP + phosphate | cytosol | - | Ecto_sp2_M_contig1674_4196_1 | -
ABC-type peptide transporter | a protein [cytosol] + H2O [cytosol] + ATP [cytosol] → a protein [extracellular] + phosphate [cytosol] + ADP [cytosol] + H+ [cytosol] | several | - | (Ecto_sp2_M_contig704_14047_1) or (Ecto_sp2_M_contig2801_7666_1) | -
RXN0-3221 | a protein + H2O → 2 a peptide + 2 H+ | cytosol | - | (Ecto_sp2_M_contig2985_8077_1) or (Ecto_sp2_M_contig2534_7051_1) or (Ecto_sp2_M_contig2132_5919_1) or (Ecto_sp2_M_contig17177_4394_1) | -
3.4.11.2-RXN | a protein + H2O → 2 a peptide + 2 H+ | cytosol | - | (Ecto_sp2_M_contig12651_1931_1) or (Ecto_sp2_M_contig4279_10343_1) or (Ecto_sp2_M_contig3368_8825_1) or (Ecto_sp2_M_contig1690_4272_1) or (Ecto_sp2_M_contig1934_5240_1) or (Ecto_sp2_M_contig6316_13166_1) or (Ecto_sp2_M_contig447_10611_1) or (Ecto_sp2_M_contig8889_15861_1) or (Ecto_sp2_M_contig12518_1846_1) or (Ecto_sp2_M_contig1768_4625_1) or (Ecto_sp2_M_contig6602_13545_1) or (Ecto_sp2_M_contig15032_3371_1) or (Ecto_sp2_M_contig22_6146_1) or (Ecto_sp2_M_contig3670_9359_1) or (Ecto_sp2_M_contig6276_13114_1) or (Ecto_sp2_M_contig72_14207_1) or (Ecto_sp2_M_contig1648_4076_1) or (Ecto_sp2_M_contig1674_4196_1) or (Ecto_sp2_M_contig1434_3016_1) or (Ecto_sp2_M_contig32_8518_1) or (Ecto_sp2_M_contig280_7664_1) or (Ecto_sp2_M_contig10783_624_1) or (Ecto_sp2_M_contig5554_12183_1) or (Ecto_sp2_M_contig39_9751_1) or (Ecto_sp2_M_contig2210_6182_1) or (Ecto_sp2_M_contig11005_802_1) or (Ecto_sp2_M_contig18506_4945_1) | -
long-chain fatty acid [acyl-carrier-protein] ligase | palmitate + a soluble [acyl-carrier protein] + ATP → a palmitoyl-[acp] + AMP + diphosphate | cytosol | - | Ecto_sp2_M_contig648_13384_1 | -
crossover junction endodeoxyribonuclease | DNA combined with exogenous DNA to form a recombinational junction + H2O → resolution of recombinational junction formation of two intact strands | cytosol | - | (Ecto_sp2_M_contig16805_4228_1) or (Ecto_sp2_M_contig664_13589_1) or (Ecto_sp2_M_contig1788_4707_1) or (Ecto_sp2_M_contig88_15776_1) or (Ecto_sp2_M_contig3820_9617_1) | -
3 tRNase | a tRNA precursor + H2O → mature tRNA + a single-stranded oligoribonucleotide | cytosol | - | (Ecto_sp2_M_contig7749_14747_1) or (Ecto_sp2_M_contig15414_3574_1) or (Ecto_sp2_M_contig2053_5643_1) or (Ecto_sp2_M_contig2234_6255_1) or (Ecto_sp2_M_contig3013_8158_1) or (Ecto_sp2_M_contig1405_2840_1) | -
RNase E | RNase E degradation substrate mRNA + H2O → an mRNA fragment | cytosol | - | (Ecto_sp2_M_contig20978_5802_1) or (Ecto_sp2_M_contig3771_9530_1) | -
ribonuclease III | RNase III mRNA processing substrate + 2 H2O → RNase III processing product mRNA + 2 an mRNA fragment | cytosol | - | (Ecto_sp2_M_contig16089_3897_1) or (Ecto_sp2_M_contig2003_5477_1) or (Ecto_sp2_M_contig11637_1245_1) or (Ecto_sp2_M_contig4782_11058_1) or (Ecto_sp2_M_contig1283_2071_1) or (Ecto_sp2_M_contig2175_6062_1) | -
RNA-DNA hybrid ribonuclease | a RNA-DNA hybrid + H2O → DNA + a nucleoside 5'-monophosphate | cytosol | - | (Ecto_sp2_M_contig530_11828_1) or (Ecto_sp2_M_contig683_13812_1) or (Ecto_sp2_M_contig844_15444_1) or (Ecto_sp2_M_contig1616_3926_1) or (Ecto_sp2_M_contig8389_15389_1) or (Ecto_sp2_M_contig1137_1057_1) or (Ecto_sp2_M_contig6608_13552_1) or (Ecto_sp2_M_contig13983_2798_1) or (Ecto_sp2_M_contig14093_2867_1 and Ecto_sp2_M_contig13983_2798_1) or (Ecto_sp2_M_contig14093_2867_1) or (Ecto_sp2_M_contig4535_10707_1) or (Ecto_sp2_M_contig3612_9265_1) | -
5-(Methylthio)-2,3-dioxopentyl-phosphate phosphohydrolase | 5-(methylsulfanyl)-2,3-dioxopentyl 1-phosphate + H2O → H+ + 1,2-dihydroxy-5-(methylsulfanyl)pent-1-en-3-one + phosphate | cytosol | - | (Ecto_sp2_M_contig10860_683_1) or (Ecto_sp2_M_contig16465_4072_1) or (Ecto_sp2_M_contig10860_683_1 and Ecto_sp2_M_contig14886_3311_1 and Ecto_sp2_M_contig8068_15064_1) or (Ecto_sp2_M_contig10860_683_1 and Ecto_sp2_M_contig8068_15064_1) or (Ecto_sp2_M_contig14886_3311_1) | -
Staphylococcus aureus nuclease | a generic polynucleotide substrate + H2O → a 3' phosphooligonucleotide RNA + a nucleoside 3'-monophosphate | cytosol | - | Ecto_sp2_M_contig8545_15551_1 | -
1-phosphatidyl-1D-myo-inositol 1,2-diacyl-sn-glycerol-lyase (1D-myo-inositol-1,2-cyclic-phosphate-forming) | a 1-phosphatidyl-1D-myo-inositol → a 1,2-diacyl-sn-glycerol + D-myo-inositol 1,2-cyclic phosphate | cytosol | - | (Ecto_sp2_M_contig5940_12696_1) or (Ecto_sp2_M_contig1474_3222_1) | -
Adenosine 3',5'-phosphate 5'-nucleotidohydrolase | a nucleoside cyclic 3',5'-monophosphate + H2O → a nucleoside 5'-monophosphate + H+ | cytosol | - | (Ecto_sp2_M_contig781_14810_1) or (Ecto_sp2_M_contig4538_10712_1) or (Ecto_sp2_M_contig248_6897_1) or (Ecto_sp2_M_contig1176_1335_1) or (Ecto_sp2_M_contig2854_7776_1) or (Ecto_sp2_M_contig10396_318_1) or (Ecto_sp2_M_contig8672_15658_1) or (Ecto_sp2_M_contig11568_1199_1) or (Ecto_sp2_M_contig5068_11496_1) or (Ecto_sp2_M_contig2546_7082_1) or (Ecto_sp2_M_contig2809_7676_1) or (Ecto_sp2_M_contig592_12667_1) or (Ecto_sp2_M_contig9915_16784_1) | -
2',3'-cyclic AMP phosphodiesterase | a ribonucleoside 2',3'-cyclic phosphate + H2O → a ribonucleoside 2'-phosphate + H+ | cytosol | - | Ecto_sp2_M_contig5213_11697_1 | -
N-acetyl-D-galactosamine-4-sulfate 4-sulfohydrolase | H2O + a [chondroitin-sulfate] containing 4-O-sulfo-N-acetylgalactosamine → a [chondroitin] containing N-acetyl-galactosamine + sulfate + H+ | cytosol | - | (Ecto_sp2_M_contig4823_11130_1 and Ecto_sp2_M_contig4823_11129_1) or (Ecto_sp2_M_contig582_12527_1) or (Ecto_sp2_M_contig4025_9969_1) or (Ecto_sp2_M_contig6954_13936_1 and Ecto_sp2_M_contig6452_13348_1) | -
2-acetamido-2-deoxy-D-glucose 6-sulfate sulfatase | [heparan sulfate]-α-N-acetyl-D-glucosamine 6-O-sulfate + H2O → a [heparan sulfate]-N-acetyl-α-D-glucosamine + sulfate + H+ | cytosol | - | Ecto_sp2_M_contig430_10373_1 | -
1,6-alpha-D-mannan mannanohydrolase | an unbranched α-(1,6)-D-mannan + H2O → 2 a 1,6-α-D-mannosyloligosaccharide | cytosol | - | Ecto_sp2_M_contig1405_2840_1 | -
beta-galactosidase | a β-D-galactoside + H2O → a non galactosylated galactose acceptor + Galactose | cytosol | - | (Ecto_sp2_M_contig469_10924_1) or (Ecto_sp2_M_contig5000_11406_1) or (Ecto_sp2_M_contig69_13885_1) or (Ecto_sp2_M_contig69_13885_1 and Ecto_sp2_M_contig12040_1550_1) or (Ecto_sp2_M_contig12040_1550_1) | -
D-Galactose:oxygen 6-oxidoreductase | Galactose + dioxygen → D-galacto-hexodialdose + hydrogen peroxide | cytosol | - | (Ecto_sp2_M_contig4803_11087_1) or (Ecto_sp2_M_contig3966_9858_1) or (Ecto_sp2_M_contig2912_7906_1) or (Ecto_sp2_M_contig2631_7293_1) or (Ecto_sp2_M_contig5529_12143_1) or (Ecto_sp2_M_contig1102_812_1) or (Ecto_sp2_M_contig4048_9998_1) or (Ecto_sp2_M_contig4363_10451_1 and Ecto_sp2_M_contig1102_812_1) or (Ecto_sp2_M_contig5652_12309_1) or (Ecto_sp2_M_contig4363_10451_1) or (Ecto_sp2_M_contig8435_15439_1) | -
RXN-14409 | aldehydo-D-galactose ⇌ Galactose | cytosol | - | - | -
beta-D-mannosidase | a β-D-mannoside + H2O → β-D-mannopyranose + a non glycosylated sugar acceptor | cytosol | - | (Ecto_sp2_M_contig7232_14243_1) or (Ecto_sp2_M_contig15462_3591_1) or (Ecto_sp2_M_contig67_13649_1) | -
3.2.1.35-RXN | hyaluronan + H2O → hyaluronate | cytosol | - | Ecto_sp2_M_contig2371_6614_1 | -
alpha-galactosidase | a globotriosylceramide + H2O → a lactosylceramide + Galactose | cytosol | - | Ecto_sp2_M_contig1076_607_1 | -
3.2.1.52-RXN | an N-acetyl-β-D-hexosaminide + H2O → an N-acetyl-β-D-hexosamine + an alcohol | cytosol | - | (Ecto_sp2_M_contig4572_10752_1) or (Ecto_sp2_M_contig7669_14670_1) | -
3'-phosphoadenylyl-sulfate:alcohol sulfotransferase | 3'-phosphoadenylyl-sulfate + an alcohol → adenosine 3',5'-bisphosphate + an organosulfate + H+ | cytosol | - | Ecto_sp2_M_contig4014_9955_1 and Ecto_sp2_M_contig15741_3732_1 | -
Adenosine 3',5'-bisphosphate 3'(2')-phosphohydrolase | adenosine 3',5'-bisphosphate + H2O → phosphate + AMP | cytosol | - | (Ecto_sp2_M_contig94_16314_1) or (Ecto_sp2_M_contig768_14683_1) or (Ecto_sp2_M_contig3512_9071_1) | -
holo-[acyl-carrier-protein] synthase | an apo-AsbD acyl-carrier protein + CoA ⇌ adenosine 3',5'-bisphosphate + a holo-[AsbD acyl-carrier protein] + H+ | cytosol | - | (Ecto_sp2_M_contig622_13053_1) or (Ecto_sp2_M_contig144_3051_1) or (Ecto_sp2_M_contig622_13054_1) | -
holo-[acyl-carrier-protein] synthase | an apo-[VibB aryl-carrier protein] + CoA ⇌ a holo-[VibB aryl-carrier protein] + adenosine 3',5'-bisphosphate + H+ | cytosol | - | (Ecto_sp2_M_contig144_3051_1) or (Ecto_sp2_M_contig622_13054_1) or (Ecto_sp2_M_contig622_13053_1) | -
1,3-(1,3,1,4)-beta-D-glucan 3(4)-glucanohydrolase | a β-D-glucan with a C3-substituted glucose + H2O → 2 a β-D glucan | cytosol | - | (Ecto_sp2_M_contig814_15130_1) or (Ecto_sp2_M_contig2_5462_1) or (Ecto_sp2_M_contig3246_8611_1) or (Ecto_sp2_M_contig9851_16724_1) or (Ecto_sp2_M_contig814_15130_1 and Ecto_sp2_M_contig2_5462_1) or (Ecto_sp2_M_contig9851_16724_1 and Ecto_sp2_M_contig814_15130_1 and Ecto_sp2_M_contig2_5462_1) | -
N,N'-diacetylchitobiosyl beta-N-acetylglucosaminidase | a glycopeptide-D-mannosyl-N4-(N-acetyl-D-glucosaminyl)2-asparagine + H2O → N-acetyl-D-glucosamine-asparagine + a glycopeptide-D-mannosyl-N4-N-acetyl-D-glucosamine | cytosol | - | Ecto_sp2_M_contig4572_10752_1 | -
2,6-diamino-4-hydroxy-5(N-methyl)formamidopyrimidine-DNA glycosylase | a ring-opened 7-methylguanine in DNA + H2O → 4-oxo-2-pentenal + 2 H+ + 2,6-diamino-4-hydroxy-5-(N-methyl)formamidopyrimidine + a 5'-phospho-[DNA] + a [DNA]-nucleotide-3'-phosphate | cytosol | - | (Ecto_sp2_M_contig9377_16296_1 and Ecto_sp2_M_contig6617_13563_1) or (Ecto_sp2_M_contig1934_5239_1) or (Ecto_sp2_M_contig5697_12372_1) or (Ecto_sp2_M_contig6617_13563_1) | -
DNA joinase | ATP + a [DNA]-3'-hydroxyl + a 5'-phospho-[DNA] → a deoxyribonucleic acid + AMP + diphosphate | cytosol | - | (Ecto_sp2_M_contig241_6710_1 and Ecto_sp2_M_contig1985_5408_1) or (Ecto_sp2_M_contig2545_7079_1) or (Ecto_sp2_M_contig2944_7981_1) or (Ecto_sp2_M_contig3736_9467_1) or (Ecto_sp2_M_contig1361_2565_1) or (Ecto_sp2_M_contig409_10068_1) or (Ecto_sp2_M_contig241_6710_1) or (Ecto_sp2_M_contig1985_5408_1) or (Ecto_sp2_M_contig8890_15867_1) or (Ecto_sp2_M_contig26601_7368_1) or (Ecto_sp2_M_contig26601_7368_1 and Ecto_sp2_M_contig8890_15867_1) | -
3.1.11.1-RXN | a deoxyribonucleic acid + H2O → a deoxyribonucleic acid + a 2'-deoxyribonucleoside 5'-monophosphate | cytosol | - | (Ecto_sp2_M_contig119_1449_1) or (Ecto_sp2_M_contig443_10560_1) or (Ecto_sp2_M_contig5971_12735_1) or (Ecto_sp2_M_contig9824_16703_1) or (Ecto_sp2_M_contig6020_12817_1) or (Ecto_sp2_M_contig70_13995_1) or (Ecto_sp2_M_contig8204_15189_1) or (Ecto_sp2_M_contig13144_2266_1) or (Ecto_sp2_M_contig21924_6128_1 and Ecto_sp2_M_contig6020_12817_1) or (Ecto_sp2_M_contig3561_9169_1) or (Ecto_sp2_M_contig21924_6128_1) or (Ecto_sp2_M_contig16471_4074_1) or (Ecto_sp2_M_contig15067_3386_1 and Ecto_sp2_M_contig16471_4074_1 and Ecto_sp2_M_contig8091_15087_1 and Ecto_sp2_M_contig21924_6128_1 and Ecto_sp2_M_contig6020_12817_1 and Ecto_sp2_M_contig7161_14168_1 and Ecto_sp2_M_contig5972_12738_1 and Ecto_sp2_M_contig13144_2266_1) or (Ecto_sp2_M_contig20750_5722_1) | -
DNA-directed DNA polymerase | a 2'-deoxyribonucleoside 5'-triphosphate + a deoxyribonucleic acid → diphosphate + a deoxyribonucleic acid | cytosol | - | (Ecto_sp2_M_contig784_14841_1) or (Ecto_sp2_M_contig6175_12996_1) or (Ecto_sp2_M_contig758_14595_1) or (Ecto_sp2_M_contig14599_3150_1) or (Ecto_sp2_M_contig1137_1057_1) or (Ecto_sp2_M_contig8166_15152_1 and Ecto_sp2_M_contig3325_8748_1) or (Ecto_sp2_M_contig66_13530_1) or (Ecto_sp2_M_contig500_11405_1) or (Ecto_sp2_M_contig2450_6822_1) or (Ecto_sp2_M_contig4535_10707_1) or (Ecto_sp2_M_contig4887_11221_1) or (Ecto_sp2_M_contig10730_578_1) or (Ecto_sp2_M_contig8052_15052_1) or (Ecto_sp2_M_contig8456_15461_1) or (Ecto_sp2_M_contig29_7877_1) or (Ecto_sp2_M_contig5042_11461_1) or (Ecto_sp2_M_contig1152_1164_1) or (Ecto_sp2_M_contig1985_5408_1) or (Ecto_sp2_M_contig3973_9871_1) or (Ecto_sp2_M_contig10846_668_1) or (Ecto_sp2_M_contig4429_10558_1) or (Ecto_sp2_M_contig843_15435_1) or (Ecto_sp2_M_contig119_1451_1) or (Ecto_sp2_M_contig16596_4123_1) or (Ecto_sp2_M_contig5042_11463_1) or (Ecto_sp2_M_contig2146_5962_1) or (Ecto_sp2_M_contig784_14840_1 and Ecto_sp2_M_contig784_14841_1) or (Ecto_sp2_M_contig7765_14763_1) or (Ecto_sp2_M_contig1593_3824_1) or (Ecto_sp2_M_contig3784_9556_1) or (Ecto_sp2_M_contig241_6710_1) or (Ecto_sp2_M_contig8510_15521_1) or (Ecto_sp2_M_contig13566_2529_1) or (Ecto_sp2_M_contig5035_11450_1) or (Ecto_sp2_M_contig4824_11132_1) or (Ecto_sp2_M_contig13291_2355_1) or (Ecto_sp2_M_contig13210_2305_1 and Ecto_sp2_M_contig4024_9967_1) or (Ecto_sp2_M_contig3_8111_1) or (Ecto_sp2_M_contig22244_6227_1) or (Ecto_sp2_M_contig1881_5053_1) or (Ecto_sp2_M_contig8019_15018_1 and Ecto_sp2_M_contig7765_14763_1 and Ecto_sp2_M_contig16596_4123_1 and Ecto_sp2_M_contig19030_5131_1 and Ecto_sp2_M_contig3804_9589_1) or (Ecto_sp2_M_contig4463_10605_1) or (Ecto_sp2_M_contig1765_4613_1) or (Ecto_sp2_M_contig9352_16275_1) or (Ecto_sp2_M_contig3923_9796_1 and Ecto_sp2_M_contig7913_14918_1) or (Ecto_sp2_M_contig1765_4612_1 and Ecto_sp2_M_contig1765_4613_1) or (Ecto_sp2_M_contig241_6710_1 and Ecto_sp2_M_contig1985_5408_1) or (Ecto_sp2_M_contig21312_5917_1) or (Ecto_sp2_M_contig5774_12460_1) or (Ecto_sp2_M_contig16014_3873_1) or (Ecto_sp2_M_contig1363_2577_1) or (Ecto_sp2_M_contig7411_14420_1) or (Ecto_sp2_M_contig4024_9967_1) or (Ecto_sp2_M_contig19030_5131_1) or (Ecto_sp2_M_contig7464_14481_1 and Ecto_sp2_M_contig8456_15462_1) or (Ecto_sp2_M_contig7913_14918_1) or (Ecto_sp2_M_contig784_14840_1) or (Ecto_sp2_M_contig1087_685_1) or (Ecto_sp2_M_contig3325_8748_1) or (Ecto_sp2_M_contig7464_14481_1 and Ecto_sp2_M_contig8456_15462_1 and Ecto_sp2_M_contig8456_15461_1) or (Ecto_sp2_M_contig954_16446_1) or (Ecto_sp2_M_contig8456_15462_1 and Ecto_sp2_M_contig5042_11461_1 and Ecto_sp2_M_contig8456_15461_1 and Ecto_sp2_M_contig5042_11463_1 and Ecto_sp2_M_contig5042_11462_1 and Ecto_sp2_M_contig7464_14481_1) or (Ecto_sp2_M_contig15163_3442_1 and Ecto_sp2_M_contig8510_15521_1 and Ecto_sp2_M_contig13210_2304_1 and Ecto_sp2_M_contig13210_2305_1 and Ecto_sp2_M_contig4024_9967_1 and Ecto_sp2_M_contig6175_12996_1) or (Ecto_sp2_M_contig13210_2305_1) or (Ecto_sp2_M_contig8166_15152_1) or (Ecto_sp2_M_contig3923_9796_1) or (Ecto_sp2_M_contig15163_3442_1) or (Ecto_sp2_M_contig8557_15561_1 and Ecto_sp2_M_contig8098_15091_1) or (Ecto_sp2_M_contig21059_5847_1) or (Ecto_sp2_M_contig1765_4612_1) or (Ecto_sp2_M_contig6175_12996_1 and Ecto_sp2_M_contig13210_2304_1) or (Ecto_sp2_M_contig1155_1192_1) or (Ecto_sp2_M_contig1665_4154_1) or (Ecto_sp2_M_contig21059_5847_1 and Ecto_sp2_M_contig13566_2529_1) or (Ecto_sp2_M_contig8456_15462_1) or (Ecto_sp2_M_contig8557_15561_1) or (Ecto_sp2_M_contig9579_16482_1) or (Ecto_sp2_M_contig8456_15463_1) | -
DNA-NUCLEOTIDYLEXOTRANSFERASE-RXN | a 2'-deoxyribonucleoside 5'-triphosphate + a deoxyribonucleic acid ⇌ diphosphate + a deoxyribonucleic acid | cytosol | - | Ecto_sp2_M_contig8052_15052_1 | -
RNA-directed DNA polymerase | a 2'-deoxyribonucleoside 5'-triphosphate + a deoxyribonucleic acid → diphosphate + a deoxyribonucleic acid | cytosol | - | (Ecto_sp2_M_contig28155_7693_1) or (Ecto_sp2_M_contig1960_5335_1) or (Ecto_sp2_M_contig15751_3738_1) or (Ecto_sp2_M_contig1998_5448_1) or (Ecto_sp2_M_contig1998_5449_1) or (Ecto_sp2_M_contig29713_8044_1) or (Ecto_sp2_M_contig26699_7382_1) or (Ecto_sp2_M_contig17879_4704_1 and Ecto_sp2_M_contig435_10438_1 and Ecto_sp2_M_contig20971_5801_1) or (Ecto_sp2_M_contig1252_1850_1) or (Ecto_sp2_M_contig4535_10707_1) or (Ecto_sp2_M_contig3672_9364_1) or (Ecto_sp2_M_contig2862_7792_1) or (Ecto_sp2_M_contig7000_14002_1) or (Ecto_sp2_M_contig22857_6383_1) or (Ecto_sp2_M_contig1998_5447_1) or (Ecto_sp2_M_contig3435_8939_1) | -
DNA-directed DNA polymerase | a 2'-deoxyribonucleoside 5'-triphosphate + a deoxyribonucleic acid → a deoxyribonucleic acid + 2 phosphate | cytosol | - | (Ecto_sp2_M_contig758_14595_1) or (Ecto_sp2_M_contig16014_3873_1) or (Ecto_sp2_M_contig5035_11450_1) or (Ecto_sp2_M_contig22244_6227_1) or (Ecto_sp2_M_contig4824_11132_1) or (Ecto_sp2_M_contig1881_5053_1) or (Ecto_sp2_M_contig8166_15152_1 and Ecto_sp2_M_contig3325_8748_1) or (Ecto_sp2_M_contig3_8111_1) or (Ecto_sp2_M_contig3973_9871_1) or (Ecto_sp2_M_contig2146_5962_1) or (Ecto_sp2_M_contig2450_6822_1) or (Ecto_sp2_M_contig1363_2577_1) or (Ecto_sp2_M_contig784_14841_1) or (Ecto_sp2_M_contig5042_11461_1) or (Ecto_sp2_M_contig241_6710_1) or (Ecto_sp2_M_contig10846_668_1) or (Ecto_sp2_M_contig4887_11221_1) or (Ecto_sp2_M_contig10730_578_1) or (Ecto_sp2_M_contig1765_4613_1) or (Ecto_sp2_M_contig843_15435_1) or (Ecto_sp2_M_contig29_7877_1) or (Ecto_sp2_M_contig1152_1164_1) or (Ecto_sp2_M_contig500_11405_1) or (Ecto_sp2_M_contig8456_15461_1) or (Ecto_sp2_M_contig8052_15052_1) or (Ecto_sp2_M_contig4463_10605_1) or (Ecto_sp2_M_contig7411_14420_1) or (Ecto_sp2_M_contig7464_14481_1 and Ecto_sp2_M_contig8456_15462_1) or (Ecto_sp2_M_contig16596_4123_1) or (Ecto_sp2_M_contig7913_14918_1) or (Ecto_sp2_M_contig1985_5408_1) or (Ecto_sp2_M_contig784_14840_1) or (Ecto_sp2_M_contig1137_1057_1) or (Ecto_sp2_M_contig1087_685_1) or (Ecto_sp2_M_contig1593_3824_1) or (Ecto_sp2_M_contig6175_12996_1) or (Ecto_sp2_M_contig66_13530_1) or (Ecto_sp2_M_contig3325_8748_1) or (Ecto_sp2_M_contig8510_15521_1) or (Ecto_sp2_M_contig1765_4612_1 and Ecto_sp2_M_contig1765_4613_1) or (Ecto_sp2_M_contig784_14840_1 and Ecto_sp2_M_contig784_14841_1) or (Ecto_sp2_M_contig4024_9967_1) or (Ecto_sp2_M_contig19030_5131_1) or (Ecto_sp2_M_contig3923_9796_1 and Ecto_sp2_M_contig7913_14918_1) or (Ecto_sp2_M_contig7765_14763_1) or (Ecto_sp2_M_contig13566_2529_1) or (Ecto_sp2_M_contig7464_14481_1 and Ecto_sp2_M_contig8456_15462_1 and Ecto_sp2_M_contig8456_15461_1) or (Ecto_sp2_M_contig9352_16275_1) or (Ecto_sp2_M_contig5042_11463_1) or (Ecto_sp2_M_contig13210_2305_1) or (Ecto_sp2_M_contig13291_2355_1) or (Ecto_sp2_M_contig8166_15152_1) or (Ecto_sp2_M_contig3923_9796_1) or (Ecto_sp2_M_contig1765_4612_1) or (Ecto_sp2_M_contig15163_3442_1) or (Ecto_sp2_M_contig8557_15561_1 and Ecto_sp2_M_contig8098_15091_1) or (Ecto_sp2_M_contig21059_5847_1) or (Ecto_sp2_M_contig241_6710_1 and Ecto_sp2_M_contig1985_5408_1) or (Ecto_sp2_M_contig954_16446_1) or (Ecto_sp2_M_contig6175_12996_1 and Ecto_sp2_M_contig13210_2304_1) or (Ecto_sp2_M_contig21312_5917_1) or (Ecto_sp2_M_contig8456_15462_1 and Ecto_sp2_M_contig5042_11461_1 and Ecto_sp2_M_contig8456_15461_1 and Ecto_sp2_M_contig5042_11463_1 and Ecto_sp2_M_contig5042_11462_1 and Ecto_sp2_M_contig7464_14481_1) or (Ecto_sp2_M_contig8019_15018_1 and Ecto_sp2_M_contig7765_14763_1 and Ecto_sp2_M_contig16596_4123_1 and Ecto_sp2_M_contig19030_5131_1 and Ecto_sp2_M_contig3804_9589_1) or (Ecto_sp2_M_contig13210_2305_1 and Ecto_sp2_M_contig4024_9967_1) or (Ecto_sp2_M_contig15163_3442_1 and Ecto_sp2_M_contig8510_15521_1 and Ecto_sp2_M_contig13210_2304_1 and Ecto_sp2_M_contig13210_2305_1 and Ecto_sp2_M_contig4024_9967_1 and Ecto_sp2_M_contig6175_12996_1) or (Ecto_sp2_M_contig1155_1192_1) or (Ecto_sp2_M_contig1665_4154_1) or (Ecto_sp2_M_contig21059_5847_1 and Ecto_sp2_M_contig13566_2529_1) or (Ecto_sp2_M_contig8456_15462_1) or (Ecto_sp2_M_contig5774_12460_1) or (Ecto_sp2_M_contig14599_3150_1) or (Ecto_sp2_M_contig4535_10707_1) or (Ecto_sp2_M_contig4429_10558_1) or (Ecto_sp2_M_contig8557_15561_1) or (Ecto_sp2_M_contig119_1451_1) or (Ecto_sp2_M_contig3784_9556_1) or (Ecto_sp2_M_contig9579_16482_1) or (Ecto_sp2_M_contig8456_15463_1) | -
RXN0-4961 | a deoxyribonucleic acid + H2O → a 2'-deoxyribonucleoside 5'-monophosphate | cytosol | - | (Ecto_sp2_M_contig843_15435_1) or (Ecto_sp2_M_contig4887_11221_1) | -
DNA joinase | a 5'-phospho-[DNA] + a [DNA]-3'-hydroxyl + NAD+ → a deoxyribonucleic acid + AMP + β-nicotinamide D-ribonucleotide + H+ | cytosol | - | (Ecto_sp2_M_contig1361_2565_1) or (Ecto_sp2_M_contig3736_9467_1) or (Ecto_sp2_M_contig4374_10469_1) or (Ecto_sp2_M_contig409_10068_1) or (Ecto_sp2_M_contig2944_7981_1) | -
RXN-15712 | a [DNA]-3'-hydroxyl + a 5'-phospho-[DNA] + ADP → a deoxyribonucleic acid + AMP + phosphate | cytosol | - | (Ecto_sp2_M_contig409_10068_1) or (Ecto_sp2_M_contig3736_9467_1) or (Ecto_sp2_M_contig1361_2565_1) | -
RXN-15713 | a [DNA]-3'-hydroxyl + a 5'-phospho-[DNA] + GTP → a deoxyribonucleic acid + GMP + diphosphate | cytosol | - | (Ecto_sp2_M_contig1361_2565_1) or (Ecto_sp2_M_contig3736_9467_1) or (Ecto_sp2_M_contig409_10068_1) | -
ADP-D-ribosyl-[dinitrogen reductase] ADP-ribosylhydrolase | a [dinitrogen reductase]-Nω-α-( ADP-D-ribosyl)-L-arginine + H2O → ADP-D-ribose + a [dinitrogen reductase]-L-arginine | cytosol | - | (predicted_C_okamuranus_08051_vs_Ecto-sp2_M_contig607) or (predicted_C_okamuranus_08050_vs_Ecto-sp2_M_contig607) | -
RXN-17997 | diphosphate + ADP-D-ribose → ATP + D-ribose 5-phosphate + H+ | cytosol | - | Ecto_sp2_M_contig3601_9241_1 | -
ADPribose ribophosphohydrolase | ADP-D-ribose + H2O → AMP + D-ribofuranose 5-phosphate + 2 H+ | cytosol | - | (Ecto_sp2_M_contig3601_9241_1) or (Ecto_sp2_M_contig176_4584_1) or (Ecto_sp2_M_contig4976_11351_1) or (Ecto_sp2_M_contig2130_5913_1) or (Ecto_sp2_M_contig3926_9800_1) or (Ecto_sp2_M_contig12389_1760_1) | -
cis-stilbene-oxide hydrolase | cis-stilbene oxide + H2O → (1R,2R)-1,2-diphenylethane-1,2-diol | cytosol | - | Ecto_sp2_M_contig1502_3364_1 | -
3.4.11.1-RXN | a peptide with an N-terminal Xaa-L-proline + H2O → a proteinogenic amino acid + a peptide with an N-terminal L-proline + H+ | cytosol | - | (Ecto_sp2_M_contig559_12231_1) or (Ecto_sp2_M_contig851_15519_1) or (Ecto_sp2_M_contig1247_1810_1) or (Ecto_sp2_M_contig272_7496_1) or (Ecto_sp2_M_contig3237_8598_1) or (Ecto_sp2_M_contig964_16540_1) or (Ecto_sp2_M_contig1265_1929_1) or (Ecto_sp2_M_contig12902_2126_1) or (Ecto_sp2_M_contig6301_13148_1) | -
L-amino-acid oxidase | a proteinogenic amino acid + H2O + dioxygen → a 2-oxo carboxylate + ammonium + hydrogen peroxide | cytosol | - | Ecto_sp2_M_contig2917_7918_1 | -
alanine-oxo-acid transaminase | L-alanine + a 2-oxo carboxylate ⇌ pyruvate + an L-amino acid | cytosol | - | (Ecto_sp2_M_contig1939_5257_1) or (Ecto_sp2_M_contig167_4179_1) | -
D-Alanine:2-oxoglutarate aminotransferase | 2-oxoglutarate + D-alanine ⇌ pyruvate + D-glutamate | cytosol | - | Ecto_sp2_M_contig1115_910_1 | -
L-4-hydroxy-2-oxoglutarate aldolase | (4S)-4-hydroxy-2-oxoglutarate ⇌ glyoxylate + pyruvate | cytosol | - | (predicted_Ecto_sp8_S_contig3394_15898_1_vs_Ecto-sp2_M_contig693) or (predicted_Ecto_sp5_F_contig2997_7834_1_vs_Ecto-sp2_M_contig693) or (predicted_Ecto_sp3_F_contig4445_11535_1_vs_Ecto-sp2_M_contig693) or (predicted_P_lacustris_contig229_6828_1_vs_Ecto-sp2_M_contig693) or (predicted_Ecto_sp9_F_contig1055_508_1_vs_Ecto-sp2_M_contig693) or (predicted_Ec_27_004070_1_vs_Ecto-sp2_M_contig693) or (predicted_Ecto_sp1_M_contig2359_6303_1_vs_Ecto-sp2_M_contig693) or (predicted_Ecto_sp6_S_contig3_9125_1_vs_Ecto-sp2_M_contig693) or (predicted_E_siliculosus_1a_M_contig76_15737_1_vs_Ecto-sp2_M_contig693) or (predicted_E_fasciculatus_M_contig31_10409_1_vs_Ecto-sp2_M_contig693) or (predicted_E_crouaniorum_2c_M_contig2_5419_1_vs_Ecto-sp2_M_contig693) | -
glycine dehydrogenase | glyoxylate + ammonium + NADH + H+ → glycine + H2O + NAD+ | cytosol | - | Ecto_sp2_M_contig4055_10011_1 | -
L-Allothreonine acetaldehyde-lyase | L-allo-threonine ⇌ glycine + acetaldehyde | cytosol | - | (Ecto_sp2_M_contig4633_10837_1) or (Ecto_sp2_M_contig1771_4639_1) or (Ecto_sp2_M_contig1771_4639_1 and Ecto_sp2_M_contig4633_10837_1) | -
S-adenosyl-L-methionine:glycine N-methyltransferase [N,N-dimethylglycine-forming] | 2 S-adenosyl-L-methionine + glycine → 2 S-adenosyl-L-homocysteine + N,N-dimethylglycine + 2 H+ | cytosol | - | Ecto_sp2_M_contig5818_12526_1 | -
S-adenosyl-L-methionine:glycine N-methyltransferase [betaine-forming] | 3 S-adenosyl-L-methionine + glycine → 3 S-adenosyl-L-homocysteine + glycine betaine + 3 H+ | cytosol | - | Ecto_sp2_M_contig5818_12526_1 | -
RXN-20407 | glycine + γ-L-glutamyl-D-alanine + ATP → norophthalmate + ADP + phosphate + H+ | cytosol | - | (Ecto_sp2_M_contig13_2185_1) or (Ecto_sp2_M_contig706_14067_1) | -
4-hydroxy-L-threonine aldolase | 4-hydroxy-L-threonine ⇌ glycine + glycolaldehyde | cytosol | - | (Ecto_sp2_M_contig1771_4639_1) or (Ecto_sp2_M_contig4633_10837_1) or (Ecto_sp2_M_contig1771_4639_1 and Ecto_sp2_M_contig4633_10837_1) | -
Glyoxylate:oxygen oxidoreductase | glyoxylate + dioxygen + H2O → oxalate + hydrogen peroxide + H+ | cytosol | - | (Ecto_sp2_M_contig3785_9557_1) or (Ecto_sp2_M_contig47_10945_1) | -
Glycolate:NADP+ oxidoreductase | glyoxylate + NADPH + H+ → glycolate + NADP+ | cytosol | - | (Ecto_sp2_M_contig2675_7394_1) or (Ecto_sp2_M_contig14161_2914_1) or (Ecto_sp2_M_contig12220_1666_1) | -
glycolate dehydrogenase | an electron-transfer quinone + glycolate → an electron-transfer quinol + glyoxylate | cytosol | - | Ecto_sp2_M_contig7238_14247_1 | -
RXN-15816 | an electron-transfer quinol [cytosol] + 2 an oxidized c-type cytochrome [extracellular] → an electron-transfer quinone [cytosol] + 2 H+ [cytosol] + 2 a reduced c-type cytochrome [extracellular] | several | - | (Ecto_sp2_M_contig7329_14337_1) or (Ecto_sp2_M_contig2130_5914_1) or (Ecto_sp2_M_contig15849_3786_1) or (Ecto_sp2_M_contig8061_15058_1) or (Ecto_sp2_M_contig1068_535_1) or (Ecto_sp2_M_contig1797_4739_1) | -
DPNH diaphorase | an electron-transfer quinone + NADH + H+ → an electron-transfer quinol + NAD+ | cytosol | - | (Ecto_sp2_M_contig6220_13056_1) or (Ecto_sp2_M_contig6974_13963_1) or (Ecto_sp2_M_contig153_3507_1) or (Ecto_sp2_M_contig10696_548_1) | -
NADH dehydrogenase (Menaquinone 7 & cpd00418 proton) | an electron-transfer quinone + NAD(P)H + H+ → an electron-transfer quinol + NAD(P)+ | cytosol | - | (Ecto_sp2_M_contig3748_9481_1) or (Ecto_sp2_M_contig8855_15837_1) | -
3beta-hydroxy-4beta-methyl-5alpha-cholest-7-ene-4alpha- | 3β-hydroxy-4β-methyl-5α-cholest-7-ene-4α-carboxylate + NAD(P)+ → 4α-methyl-5α-cholest-7-en-3-one + CO2 + NAD(P)H | cytosol | - | (Ecto_sp2_M_contig9332_16262_1) or (Ecto_sp2_M_contig298_8060_1) or (Ecto_sp2_M_contig14091_2865_1) or (Ecto_sp2_M_contig9332_16262_1 and Ecto_sp2_M_contig7253_14265_1) | -
NAD(P)H2:protein-disulfide oxidoreductase | a protein with a disulfide bond + NAD(P)H + H+ → a protein with reduced L-cysteine residues + NAD(P)+ | cytosol | - | (Ecto_sp2_M_contig525_11756_1) or (Ecto_sp2_M_contig167_4176_1) or (Ecto_sp2_M_contig2787_7623_1) or (Ecto_sp2_M_contig703_14039_1) or (Ecto_sp2_M_contig133_2365_1) or (Ecto_sp2_M_contig4992_11376_1) or (Ecto_sp2_M_contig3641_9311_1) or (Ecto_sp2_M_contig1207_1568_1) or (Ecto_sp2_M_contig18277_4859_1) or (Ecto_sp2_M_contig3932_9812_1) or (Ecto_sp2_M_contig11884_1439_1) or (Ecto_sp2_M_contig162_3943_1) or (Ecto_sp2_M_contig3550_9143_1) or (Ecto_sp2_M_contig6180_13008_1) or (Ecto_sp2_M_contig6875_13857_1) | -
L-aspartate:NAD+ oxidoreductase (deaminating) | L-aspartate + H2O + NAD(P)+ → oxaloacetate + ammonium + NAD(P)H + H+ | cytosol | - | Ecto_sp2_M_contig7_13987_1 | -
D-Glyceraldehyde-3-phosphate:NAD+ oxidoreductase(phosphorylating) | D-glyceraldehyde 3-phosphate + phosphate + NAD(P)+ ⇌ 3-phospho-D-glyceroyl phosphate + NAD(P)H + H+ | cytosol | - | (Ecto_sp2_M_contig6237_13072_1) or (Ecto_sp2_M_contig8556_15560_1) or (Ecto_sp2_M_contig1047_375_1) | -
NADH:nitrate oxidoreductase | nitrate + NAD(P)H + H+ → nitrite + H2O + NAD(P)+ | cytosol | - | Ecto_sp2_M_contig2773_7596_1 | -
shikimate:NAD+ 3-oxidoreductase | shikimate + NAD(P)+ → 3-dehydroshikimate + NAD(P)H + H+ | cytosol | - | Ecto_sp2_M_contig15_3354_1 | -
nitric oxide dioxygenase | 2 nitric oxide + 2 dioxygen + NAD(P)H → 2 nitrate + NAD(P)+ + H+ | cytosol | - | (Ecto_sp2_M_contig14631_3170_1 and Ecto_sp2_M_contig10137_124_1) or (Ecto_sp2_M_contig2258_6317_1) or (Ecto_sp2_M_contig10137_124_1) or (Ecto_sp2_M_contig14631_3170_1) or (Ecto_sp2_M_contig6291_13133_1) | -
RXN-14819 | D-glucopyranose 6-phosphate + NAD(P)+ → 6-phospho D-glucono-1,5-lactone + NAD(P)H + H+ | cytosol | - | (Ecto_sp2_M_contig9873_16737_1 and Ecto_sp2_M_contig9873_16738_1) or (Ecto_sp2_M_contig5337_11884_1) or (Ecto_sp2_M_contig9873_16737_1) or (Ecto_sp2_M_contig3034_8197_1) or (Ecto_sp2_M_contig9873_16739_1 and Ecto_sp2_M_contig2461_6848_1) or (Ecto_sp2_M_contig9873_16738_1 and Ecto_sp2_M_contig9873_16737_1 and Ecto_sp2_M_contig9873_16739_1 and Ecto_sp2_M_contig2461_6848_1) or (Ecto_sp2_M_contig2461_6848_1) | -
NAD(P)H oxidase H2O2-forming | NAD(P)H + H+ + dioxygen → NAD(P)+ + hydrogen peroxide | cytosol | - | (Ecto_sp2_M_contig800_15001_1) or (Ecto_sp2_M_contig238_6634_1) or (Ecto_sp2_M_contig12263_1694_1) or (Ecto_sp2_M_contig569_12362_1 and Ecto_sp2_M_contig7547_14568_1) or (Ecto_sp2_M_contig1364_2584_1) or (Ecto_sp2_M_contig24928_6935_1) | -
Dus1p | NAD(P)H + H+ + a uracil16 in tRNA → a 5,6-dihydrouracil16 in tRNA + NAD(P)+ | cytosol | - | (Ecto_sp2_M_contig566_12320_1) or (Ecto_sp2_M_contig2282_6374_1) or (Ecto_sp2_M_contig2273_6359_1) or (Ecto_sp2_M_contig1130_1007_1) or (Ecto_sp2_M_contig1869_5007_1) or (Ecto_sp2_M_contig372_9442_1) | -
Dus1p | a uracil17 in tRNA + NAD(P)H + H+ → a 5,6-dihydrouracil17 in tRNA + NAD(P)+ | cytosol | - | (Ecto_sp2_M_contig566_12320_1) or (Ecto_sp2_M_contig2282_6374_1) or (Ecto_sp2_M_contig2273_6359_1) or (Ecto_sp2_M_contig1130_1007_1) or (Ecto_sp2_M_contig1869_5007_1) or (Ecto_sp2_M_contig372_9442_1) | -
Dus2p | a uracil20 in tRNA + NAD(P)H + H+ → a 5,6-dihydrouracil20 in tRNA + NAD(P)+ | cytosol | - | (Ecto_sp2_M_contig2273_6359_1) or (Ecto_sp2_M_contig4495_10647_1) or (Ecto_sp2_M_contig1509_3396_1) or (Ecto_sp2_M_contig566_12320_1) | -
Dus3p | a uracil47 in tRNA + NAD(P)H + H+ → a 5,6-dihydrouracil47 in tRNA + NAD(P)+ | cytosol | - | (Ecto_sp2_M_contig1801_4766_1) or (Ecto_sp2_M_contig5902_12653_1) or (Ecto_sp2_M_contig12249_1682_1) or (Ecto_sp2_M_contig5938_12692_1) or (Ecto_sp2_M_contig12249_1682_1 and Ecto_sp2_M_contig5938_12692_1) | -
Dus4p | a uracil20a in tRNA + NAD(P)H + H+ → a 5,6-dihydrouracil20a in tRNA + NAD(P)+ | cytosol | - | Ecto_sp2_M_contig1869_5007_1 | -
Dus4p | a uracil20b in tRNA + NAD(P)H + H+ → a 5,6-dihydrouracil20b in tRNA + NAD(P)+ | cytosol | - | Ecto_sp2_M_contig1869_5007_1 | -
Squalene synthase | 2 (2E,6E)-farnesyl diphosphate + NAD(P)H + H+ → 2 diphosphate + NAD(P)+ + squalene | cytosol | - | (Ecto_sp2_M_contig421_10252_1) or (Ecto_sp2_M_contig6163_12982_1) | -
RXN-17335 | aurachin C + dioxygen + NAD(P)H + H+ → 4-hydroxy-2-methyl-3-oxo-4-farnesyl-3,4-dihydroquinoline-1-oxide + NAD(P)+ + H2O | cytosol | - | (Ecto_sp2_M_contig616_12978_1) or (Ecto_sp2_M_contig169_4269_1) or (Ecto_sp2_M_contig389_9737_1) or (Ecto_sp2_M_contig7028_14029_1) | -
RXN66-546 | (3R,5S)-3-hydroxy-1-pyrroline-5-carboxylate + 2 H+ + NAD(P)H → trans-4-hydroxy-L-proline + NAD(P)+ | cytosol | - | (Ecto_sp2_M_contig22784_6366_1 and Ecto_sp2_M_contig19929_5432_1) or (Ecto_sp2_M_contig324_8600_1) or (Ecto_sp2_M_contig19929_5432_1) or (Ecto_sp2_M_contig2376_6623_1) or (Ecto_sp2_M_contig547_12056_1) or (Ecto_sp2_M_contig7223_14233_1) or (Ecto_sp2_M_contig22784_6366_1) or (Ecto_sp2_M_contig547_12056_1 and Ecto_sp2_M_contig324_8600_1) or (Ecto_sp2_M_contig8557_15561_1) | -
(S,S)-tartrate hydro-lyase | D-tartrate ⇌ H2O + oxaloacetate | cytosol | - | Ecto_sp2_M_contig7196_14202_1 | -
RXN-18433 | (R)-2-hydroxyglutarate + oxaloacetate ⇌ 2-oxoglutarate + (R)-malate | cytosol | - | (Ecto_sp2_M_contig20921_5782_1) or (Ecto_sp2_M_contig7771_14768_1) | -
phytanoyl-CoA, 2-oxoglutarate:oxygen oxidoreductase | phytanoyl-CoA + 2-oxoglutarate + dioxygen → 2-hydroxyphytanoyl-CoA + succinate + CO2 | cytosol | - | Ecto_sp2_M_contig2427_6757_1 | -
(S)-2-hydroxyglutarate:(acceptor) 2-oxidoreductase | (S)-2-hydroxyglutarate + an oxidized electron carrier ⇌ 2-oxoglutarate + a reduced two electron carrier | cytosol | - | (Ecto_sp2_M_contig20921_5782_1) or (Ecto_sp2_M_contig7771_14768_1) or (Ecto_sp2_M_contig12670_1946_1) | -
collagen proline hydroxylase | a [hypoxia inducible factor (HIF) α subunit]-L-proline + 2-oxoglutarate + dioxygen → a [hypoxia inducible factor (HIF) α subunit]-trans 4-hyroxy-L-proline + succinate + CO2 | cytosol | - | (Ecto_sp2_M_contig7398_14397_1) or (Ecto_sp2_M_contig365_9325_1) | -
HIF hydroxylase | a [hypoxia inducible factor (HIF) α subunit]-L-asparagine + 2-oxoglutarate + dioxygen → a [hypoxia inducible factor (HIF) α subunit]-(3S)-hydroxy-L-asparagine + succinate + CO2 | cytosol | - | (Ecto_sp2_M_contig12663_1939_1) or (Ecto_sp2_M_contig406_10018_1) or (Ecto_sp2_M_contig928_16214_1) or (Ecto_sp2_M_contig2025_5546_1) | -
oxidative DNA demethylase | a methylated nucleobase within DNA + dioxygen + 2-oxoglutarate → a nucleobase within DNA + CO2 + formaldehyde + succinate | cytosol | - | (Ecto_sp2_M_contig3478_9009_1 and Ecto_sp2_M_contig2776_7600_1 and Ecto_sp2_M_contig15336_3530_1 and Ecto_sp2_M_contig3637_9303_1 and Ecto_sp2_M_contig402_9962_1 and Ecto_sp2_M_contig2263_6331_1 and Ecto_sp2_M_contig3605_9247_1 and Ecto_sp2_M_contig9877_16742_1 and Ecto_sp2_M_contig402_9963_1) or (Ecto_sp2_M_contig844_15443_1) or (Ecto_sp2_M_contig886_15839_1) or (Ecto_sp2_M_contig1779_4674_1) | -
[histone-H3]-lysine-36 demethylase | a [histone H3] N6,N6-dimethyl-L-lysine-36 + 2 2-oxoglutarate + 2 dioxygen → a [histone H3]-L-lysine-36 + 2 succinate + 2 formaldehyde + 2 CO2 | cytosol | - | (Ecto_sp2_M_contig4541_10717_1) or (Ecto_sp2_M_contig20023_5476_1) or (Ecto_sp2_M_contig9849_16721_1) or (Ecto_sp2_M_contig15639_3682_1) or (Ecto_sp2_M_contig853_15542_1) or (Ecto_sp2_M_contig928_16214_1) or (Ecto_sp2_M_contig1959_5326_1) or (Ecto_sp2_M_contig4168_10180_1) or (Ecto_sp2_M_contig2291_6399_1) or (Ecto_sp2_M_contig5788_12474_1) or (Ecto_sp2_M_contig4937_11297_1) or (Ecto_sp2_M_contig406_10018_1) or (Ecto_sp2_M_contig2025_5546_1) or (Ecto_sp2_M_contig14361_3030_1 and Ecto_sp2_M_contig17259_4429_1) or (Ecto_sp2_M_contig12663_1939_1) or (Ecto_sp2_M_contig11669_1265_1) or (Ecto_sp2_M_contig406_10018_1 and Ecto_sp2_M_contig2025_5546_1) or (Ecto_sp2_M_contig20928_5784_1) | -